Cardiolipin Biosynthesis CL(16:0/18:3(6Z,9Z,12Z)/20:3(5Z,8Z,11Z)/20:4(8Z,11Z,14Z,17Z)) (SMP0083822, PW084840)

Organism: Caenorhabditis elegans
Category: Metabolite Pathway / Metabolic

Description
Cardiolipin (CL) is an important component of the inner mitochondrial membrane where it constitutes about 20% of the total lipid composition. It is essential for the optimal function of numerous enzymes that are involved in mitochondrial energy metabolism (Wikipedia). Cardiolipin biosynthesis occurs mainly in the mitochondria, but there also exists an alternative synthesis route for CDP-diacylglycerol that takes place in the endoplasmic reticulum. This second route may supplement this pathway. All membrane-localized enzymes are coloured dark green in the image. First, dihydroxyacetone phosphate (or glycerone phosphate) from glycolysis is used by the cytosolic enzyme glycerol-3-phosphate dehydrogenase [NAD(+)] to synthesize sn-glycerol 3-phosphate. Second, the mitochondrial outer membrane enzyme glycerol-3-phosphate acyltransferase esterifies an acyl-group to the sn-1 position of sn-glycerol 3-phosphate to form 1-acyl-sn-glycerol 3-phosphate (lysophosphatidic acid or LPA). Third, the enzyme 1-acyl-sn-glycerol-3-phosphate acyltransferase converts LPA into phosphatidic acid (PA or 1,2-diacyl-sn-glycerol 3-phosphate) by esterifying an acyl-group to the sn-2 position of the glycerol backbone. PA is then transferred to the inner mitochondrial membrane to continue cardiolipin synthesis. Fourth, magnesium-dependent phosphatidate cytidylyltransferase catalyzes the conversion of PA into CDP-diacylglycerol. Fifth, CDP-diacylglycerol--glycerol-3-phosphate 3-phosphatidyltransferase synthesizes phosphatidylglycerophosphate (PGP). Sixth, phosphatidylglycerophosphatase and protein-tyrosine phosphatase dephosphorylates PGP to form phosphatidylglycerol (PG). Last, cardiolipin synthase catalyzes the synthesis of cardiolipin by transferring a phosphatidyl group from a second CDP-diacylglycerol to PG.

Proteins
Probable glycerol-3-phosphate dehydrogenase 2 (gpdh-2, P34517); Probable cardiolipin synthase (CMP-forming) (crls-1, O01916); Uncharacterized protein (F13D11.3, Q19388); CDP-diacylglycerol--glycerol-3-phosphate 3-phosphatidyltransferase (pgs-1, Q9BL79); Phosphatidate cytidylyltransferase (cdgs-1, P53439); Putative 1-acyl-sn-glycerol-3-phosphate acyltransferase acl-1 (acl-1, Q93841); Probable glycerol-3-phosphate acyltransferase, mitochondrial (acl-6, Q22949)

Metabolites
CDP-DG(16:0/18:3(6Z,9Z,12Z)); CDP-DG(20:3(5Z,8Z,11Z)/20:4(8Z,11Z,14Z,17Z)); CL(16:0/18:3(6Z,9Z,12Z)/20:3(5Z,8Z,11Z)/20:4(8Z,11Z,14Z,17Z)); Coenzyme A; Cytidine monophosphate; Cytidine triphosphate; Dihydroxyacetone phosphate; Glycerol 3-phosphate; Hydrogen Ion; LPA(16:0/0:0); NAD; NADH; PA(16:0/18:3(6Z,9Z,12Z)); PG(16:0/18:3(6Z,9Z,12Z)); PGP(16:0/18:3(6Z,9Z,12Z)); Palmityl-CoA; Phosphate; Pyrophosphate; Water; gamma-Linolenoyl-CoA

Reactions and transport
1. NADH + Dihydroxyacetone phosphate + Hydrogen Ion => NAD + Glycerol 3-phosphate; enzyme: Glycerol-3-phosphate dehydrogenase [NAD(+)], cytoplasmic (gpdh-2)
2. Palmityl-CoA + Glycerol 3-phosphate => Coenzyme A + LPA(16:0/0:0); enzyme: Probable glycerol-3-phosphate acyltransferase, mitochondrial (acl-6)
3. LPA(16:0/0:0) + gamma-Linolenoyl-CoA => Coenzyme A + PA(16:0/18:3(6Z,9Z,12Z)); enzyme: Putative 1-acyl-sn-glycerol-3-phosphate acyltransferase acl-1 (acl-1)
4. Transport: PA(16:0/18:3(6Z,9Z,12Z)) [Mitochondrial Outer Membrane] => PA(16:0/18:3(6Z,9Z,12Z)) [Mitochondrial Inner Membrane]
5. PA(16:0/18:3(6Z,9Z,12Z)) + Cytidine triphosphate => CDP-DG(16:0/18:3(6Z,9Z,12Z)) + Pyrophosphate; enzyme: Phosphatidate cytidylyltransferase (cdgs-1); EC 2.7.7.41
6. CDP-DG(16:0/18:3(6Z,9Z,12Z)) + Glycerol 3-phosphate => Cytidine monophosphate + PGP(16:0/18:3(6Z,9Z,12Z)); enzyme: CDP-diacylglycerol--glycerol-3-phosphate 3-phosphatidyltransferase (pgs-1); EC 2.7.8.5
7. Water + PGP(16:0/18:3(6Z,9Z,12Z)) => PG(16:0/18:3(6Z,9Z,12Z)) + Phosphate; enzyme: Uncharacterized protein (F13D11.3)
8. CDP-DG(20:3(5Z,8Z,11Z)/20:4(8Z,11Z,14Z,17Z)) + PG(16:0/18:3(6Z,9Z,12Z)) => Cytidine monophosphate + CL(16:0/18:3(6Z,9Z,12Z)/20:3(5Z,8Z,11Z)/20:4(8Z,11Z,14Z,17Z)); enzyme: Probable cardiolipin synthase (CMP-forming) (crls-1)

Linked pathways
Glycolysis via Dihydroxyacetone phosphate

References
PMID 22409430, PMID 28978773, PMID 26121959, PMID 7906398, PMID 9851916, PMID 24449268